GCA_000156175.1 (dienerlab/2026_strain_course): 1,3-propanediol biosynthesis (engineered)
Organism: an organism or community that the file does not name
25 reactions and 5 genes.

- D-glucose-6-phosphate <=> D-fructose-6-phosphate in the cytosol. D-glucose-6-phosphate aldose-ketose-isomerase (EC 5.3.1.9), encoded by GG692710_1_653. KEGG R00771; MetaNetX MNXR106678.
- ATP + D-fructose-6-phosphate => H+ + ADP + D-fructose-1,6-bisphosphate in the cytosol. ATP:D-fructose-6-phosphate 1-phosphotransferase (EC 2.7.1.11), encoded by GG692710_1_88. KEGG R00756; MetaNetX MNXR106666.
- D-fructose-1,6-bisphosphate <=> Glycerone-phosphate + Glyceraldehyde3-phosphate in the cytosol. D-fructose-1,6-bisphosphate D-glyceraldehyde-3-phosphate-lyase (glycerone-phosphate-forming) (EC 4.1.2.13), encoded by GG692710_1_905 or GG692711_1_189. KEGG R01068; MetaNetX MNXR99459.
- H+ + NADH + Glycerone-phosphate => NAD + Glycerol-3-phosphate in the cytosol. sn-Glycerol-3-phosphate:NAD+ 2-oxidoreductase (EC 1.1.1.94), encoded by GG692710_1_416. KEGG R00842; MetaNetX MNXR99876.
- Sedoheptulose 1,7-bisphosphate <=> Glycerone-phosphate + D-Erythrose4-phosphate in the cytosol. Sedoheptulose 1,7-bisphosphate D-glyceraldehyde-3-phosphate-lyase (EC 4.1.2.13), encoded by GG692710_1_905 or GG692711_1_189. KEGG R01829; MetaNetX MNXR99461.
- D-fructose-1-phosphate <=> Glycerone-phosphate + D-Glyceraldehyde in the cytosol. D-Fructose 1-phosphate D-glyceraldehyde-3-phosphate-lyase (EC 4.1.2.13), encoded by GG692710_1_905 or GG692711_1_189. KEGG R02568; MetaNetX MNXR99460.
- 1,6-di-O-phosphonato-beta-D-fructofuranose <=> Glycerone-phosphate + Glyceraldehyde3-phosphate in the cytosol. beta-D-fructose-1,6-bisphosphate D-glyceraldehyde-3-phosphate-lyase (glycerone-phosphate-forming) (EC 4.1.2.13), encoded by GG692710_1_905 or GG692711_1_189.
- CTP + D-fructose-6-phosphate => H+ + CDP + D-fructose-1,6-bisphosphate in the cytosol. CTP:D-fructose-6-phosphate 1-phosphotransferase (EC 2.7.1.11), encoded by GG692710_1_88. KEGG R00767; MetaNetX MNXR106674.
- UTP + D-fructose-6-phosphate => H+ + UDP + D-fructose-1,6-bisphosphate in the cytosol. UTP:D-fructose-6-phosphate 1-phosphotransferase (EC 2.7.1.11), encoded by GG692710_1_88. KEGG R00769; MetaNetX MNXR106676.
- ITP + D-fructose-6-phosphate => H+ + IDP + D-fructose-1,6-bisphosphate in the cytosol. ITP:D-fructose-6-phosphate 1-phosphotransferase (EC 2.7.1.11), encoded by GG692710_1_88. KEGG R00770; MetaNetX MNXR106677.
- beta-D-Glucose 6-phosphate <=> D-fructose-6-phosphate in the cytosol. beta-D-Glucose 6-phosphate ketol-isomerase (EC 5.3.1.9), encoded by GG692710_1_653.
- ATP + Sedoheptulose7-phosphate => H+ + ADP + Sedoheptulose 1,7-bisphosphate in the cytosol. ATP:Sedoheptulose 7-phosphate 1-phosphotransferase (EC 2.7.1.11), encoded by GG692710_1_88. KEGG R01843; MetaNetX MNXR102510.
- CTP + Sedoheptulose7-phosphate => H+ + CDP + Sedoheptulose 1,7-bisphosphate in the cytosol. CTP:Sedoheptulose 7-phosphate 1-phosphotransferase (EC 2.7.1.11), encoded by GG692710_1_88.
- UTP + Sedoheptulose7-phosphate => H+ + UDP + Sedoheptulose 1,7-bisphosphate in the cytosol. UTP:Sedoheptulose 7-phosphate 1-phosphotransferase (EC 2.7.1.11), encoded by GG692710_1_88.
- ITP + Sedoheptulose7-phosphate => H+ + IDP + Sedoheptulose 1,7-bisphosphate in the cytosol. ITP:Sedoheptulose 7-phosphate 1-phosphotransferase (EC 2.7.1.11), encoded by GG692710_1_88.
- D-glucose-6-phosphate <=> beta-D-Glucose 6-phosphate in the cytosol. alpha-D-Glucose 6-phosphate ketol-isomerase (EC 5.3.1.9), encoded by GG692710_1_653.
- ATP + D-Tagatose 6-phosphate => H+ + ADP + D-Tagatose 1,6-biphosphate in the cytosol. ATP:D-tagatose-6-phosphate 1-phosphotransferase (EC 2.7.1.11), encoded by GG692710_1_88. KEGG R03236; MetaNetX MNXR102509.
- CTP + D-Tagatose 6-phosphate => H+ + CDP + D-Tagatose 1,6-biphosphate in the cytosol. CTP:D-Tagatose 6-phosphate 1-phosphotransferase (EC 2.7.1.11), encoded by GG692710_1_88. KEGG R03237; MetaNetX MNXR108039.
- UTP + D-Tagatose 6-phosphate => H+ + UDP + D-Tagatose 1,6-biphosphate in the cytosol. UTP:D-Tagatose 6-phosphate 1-phosphotransferase (EC 2.7.1.11), encoded by GG692710_1_88. KEGG R03238; MetaNetX MNXR108040.
- ITP + D-Tagatose 6-phosphate => H+ + IDP + D-Tagatose 1,6-biphosphate in the cytosol. ITP:D-Tagatose 6-phosphate 1-phosphotransferase (EC 2.7.1.11), encoded by GG692710_1_88. KEGG R03239; MetaNetX MNXR108041.
- 6-O-phosphonato-alpha-D-glucopyranose <=> 6-O-phosphonato-beta-D-fructofuranose in the cytosol. alpha-D-Glucose 6-phosphate ketol-isomerase (EC 5.3.1.9), encoded by GG692710_1_653.
- CTP + 6-O-phosphonato-beta-D-fructofuranose => H+ + CDP + 1,6-di-O-phosphonato-beta-D-fructofuranose in the cytosol. CTP:D-fructose-6-phosphate 1-phosphotransferase (EC 2.7.1.11), encoded by GG692710_1_88.
- UTP + 6-O-phosphonato-beta-D-fructofuranose => H+ + UDP + 1,6-di-O-phosphonato-beta-D-fructofuranose in the cytosol. UTP:D-fructose-6-phosphate 1-phosphotransferase (EC 2.7.1.11), encoded by GG692710_1_88.
- ITP + 6-O-phosphonato-beta-D-fructofuranose => H+ + IDP + 1,6-di-O-phosphonato-beta-D-fructofuranose in the cytosol. ITP:D-fructose-6-phosphate 1-phosphotransferase (EC 2.7.1.11), encoded by GG692710_1_88.
- ATP + 6-O-phosphonato-beta-D-fructofuranose => H+ + ADP + 1,6-di-O-phosphonato-beta-D-fructofuranose in the cytosol. ATP:D-fructose-6-phosphate 1-phosphotransferase (EC 2.7.1.11), encoded by GG692710_1_88.